Transport, extracellular in Paenibacillus barengoltzii G22 (part 1 of 2)
Subsystem of AGORA 1.03 Paenibacillus barengoltzii G22, a genome-scale metabolic model of Paenibacillus barengoltzii G22. It holds 165 reactions and 173 genes.

1. 1,2 diacylglycerol transport (extracellular to cytoplasm, n-C18:0) (12DGR180ti)
   1,2-Diacyl-sn-glycerol (dioctadecanoyl, n-C18:0) [extracellular space] → 1,2-Diacyl-sn-glycerol (dioctadecanoyl, n-C18:0) [cytosol]

2. meso-2,6-Diaminoheptanedioate transport via proton symport, reversible (26DAPt2r)
   meso-2,6-Diaminoheptanedioate [extracellular space] + H+ [extracellular space] ⇌ meso-2,6-Diaminoheptanedioate [cytosol] + H+ [cytosol]

3. 3-Hydroxyphenylacetate transport in via proton symport reversible (33HPHACt2r)
   3-Hydroxyphenylacetate [extracellular space] + H+ [extracellular space] ⇌ 3-Hydroxyphenylacetate [cytosol] + H+ [cytosol]

4. (3,4-dihydroxyphenyl)acetate transport in via proton symport reversible (34DHPHAt2r)
   (3,4-dihydroxyphenyl)acetate [extracellular space] + H+ [extracellular space] ⇌ (3,4-dihydroxyphenyl)acetate [cytosol] + H+ [cytosol]

5. L-Dopa transport in via proton symport (34DHPHEt2)
   L-dopa [extracellular space] + H+ [extracellular space] → L-dopa [cytosol] + H+ [cytosol]

6. 3-Methyl-2-oxopentanoate transport via proton symport reversible (3MOPt2r)
   3-methyl-2-oxopentanoate [extracellular space] + H+ [extracellular space] ⇌ 3-methyl-2-oxopentanoate [cytosol] + H+ [cytosol]

7. L-Dopa transport in via proton symport (5HTRPt2)
   5-hydroxy-L-tryptophan [extracellular space] + H+ [extracellular space] → 5-hydroxy-L-tryptophan [cytosol] + H+ [cytosol]

8. Acetaldehyde Reversible Transport (ACALDt)
   acetaldehyde [extracellular space] ⇌ acetaldehyde [cytosol]

9. N-Acetyl-D-glucosamine transport via PEP:Pyr PTS (ACGApts)
   N-acetyl-D-glucosamine [extracellular space] + Phosphoenolpyruvate [cytosol] → N-acetyl-D-glucosamine 6-phosphate(2-) [cytosol] + pyruvate [cytosol]
   Genes: g.31355.CDS.1707 and g.31355.CDS.1707 and g.31355.CDS.75 and (g.31355.CDS.192 or g.31355.CDS.859)

10. R acetoin diffusion (ACTNdiff)
   (R)-Acetoin [extracellular space] ⇌ (R)-Acetoin [cytosol]

11. Acetate Reversible Transport via Proton Symport (ACt2r)
   acetate [extracellular space] + H+ [extracellular space] ⇌ acetate [cytosol] + H+ [cytosol]

12. Adenosylcobalamin transport via ABC system (ADOCBLabc)
   Adenosylcobalamin [extracellular space] + ATP [cytosol] + H2O [cytosol] → Adenosylcobalamin [cytosol] + ADP [cytosol] + H+ [cytosol] + phosphate [cytosol]
   Genes: (g.31355.CDS.1124 or g.31355.CDS.2715) and g.31355.CDS.1887 and (g.31355.CDS.2484 or g.31355.CDS.2171 or g.31355.CDS.1014)

13. L-alanyl-L-aspartate transport via ABC system (ALAASPabc)
   L-alanyl-L-aspartate [extracellular space] + ATP [cytosol] + H2O [cytosol] → ADP [cytosol] + L-alanyl-L-aspartate [cytosol] + H+ [cytosol] + phosphate [cytosol]
   Genes: (g.31355.CDS.2616 or g.31355.CDS.516 or g.31355.CDS.4043 or g.31355.CDS.3140 or g.31355.CDS.650 or g.31355.CDS.4039 or g.31355.CDS.752) or (g.31355.CDS.88 or g.31355.CDS.3529 or g.31355.CDS.4335) or (g.31355.CDS.3499 or g.31355.CDS.524 or g.31355.CDS.4180 or g.31355.CDS.4216 or g.31355.CDS.443 or g.31355.CDS.3971) or (g.31355.CDS.2195 or g.31355.CDS.221) or (g.31355.CDS.716 or g.31355.CDS.1246 or g.31355.CDS.4341 or g.31355.CDS.4242)

14. L-alanyl-L-glutamine transport via ABC system (ALAGLNabc)
   L-alanyl-L-glutamine [extracellular space] + ATP [cytosol] + H2O [cytosol] → ADP [cytosol] + L-alanyl-L-glutamine [cytosol] + H+ [cytosol] + phosphate [cytosol]
   Genes: (g.31355.CDS.4043 or g.31355.CDS.2616 or g.31355.CDS.516 or g.31355.CDS.650 or g.31355.CDS.3140 or g.31355.CDS.752 or g.31355.CDS.4039) or (g.31355.CDS.4335 or g.31355.CDS.3529 or g.31355.CDS.88) or (g.31355.CDS.443 or g.31355.CDS.4216 or g.31355.CDS.3971 or g.31355.CDS.524 or g.31355.CDS.3499 or g.31355.CDS.4180) or (g.31355.CDS.2195 or g.31355.CDS.221) or (g.31355.CDS.4341 or g.31355.CDS.4242 or g.31355.CDS.716 or g.31355.CDS.1246)

15. L-alanyl-L-glutamate transport via ABC system (ALAGLUabc)
   L-alanyl-L-glutamate [extracellular space] + ATP [cytosol] + H2O [cytosol] → ADP [cytosol] + L-alanyl-L-glutamate [cytosol] + H+ [cytosol] + phosphate [cytosol]
   Genes: (g.31355.CDS.516 or g.31355.CDS.2616 or g.31355.CDS.4043 or g.31355.CDS.752 or g.31355.CDS.4039 or g.31355.CDS.3140 or g.31355.CDS.650) or (g.31355.CDS.4335 or g.31355.CDS.3529 or g.31355.CDS.88) or (g.31355.CDS.3971 or g.31355.CDS.443 or g.31355.CDS.4216 or g.31355.CDS.4180 or g.31355.CDS.524 or g.31355.CDS.3499) or (g.31355.CDS.221 or g.31355.CDS.2195) or (g.31355.CDS.4341 or g.31355.CDS.4242 or g.31355.CDS.1246 or g.31355.CDS.716)

16. L-alanylglycine transport via ABC system (ALAGLYabc)
   L-alanylglycine [extracellular space] + ATP [cytosol] + H2O [cytosol] → ADP [cytosol] + L-alanylglycine [cytosol] + H+ [cytosol] + phosphate [cytosol]
   Genes: (g.31355.CDS.4043 or g.31355.CDS.2616 or g.31355.CDS.516 or g.31355.CDS.752 or g.31355.CDS.4039 or g.31355.CDS.650 or g.31355.CDS.3140) or (g.31355.CDS.4335 or g.31355.CDS.3529 or g.31355.CDS.88) or (g.31355.CDS.524 or g.31355.CDS.3499 or g.31355.CDS.4180 or g.31355.CDS.3971 or g.31355.CDS.443 or g.31355.CDS.4216) or (g.31355.CDS.221 or g.31355.CDS.2195) or (g.31355.CDS.1246 or g.31355.CDS.716 or g.31355.CDS.4341 or g.31355.CDS.4242)

17. L-alanyl-L-histidine transport via ABC system (ALAHISabc)
   L-alanyl-L-histidine [extracellular space] + ATP [cytosol] + H2O [cytosol] → ADP [cytosol] + L-alanyl-L-histidine [cytosol] + H+ [cytosol] + phosphate [cytosol]
   Genes: (g.31355.CDS.4043 or g.31355.CDS.516 or g.31355.CDS.2616 or g.31355.CDS.650 or g.31355.CDS.3140 or g.31355.CDS.4039 or g.31355.CDS.752) or (g.31355.CDS.3529 or g.31355.CDS.88 or g.31355.CDS.4335) or (g.31355.CDS.4216 or g.31355.CDS.443 or g.31355.CDS.3971 or g.31355.CDS.524 or g.31355.CDS.3499 or g.31355.CDS.4180) or (g.31355.CDS.2195 or g.31355.CDS.221) or (g.31355.CDS.4341 or g.31355.CDS.4242 or g.31355.CDS.716 or g.31355.CDS.1246)

18. L-alanyl-L-leucine transport via ABC system (ALALEUabc)
   L-alanyl-L-leucine [extracellular space] + ATP [cytosol] + H2O [cytosol] → ADP [cytosol] + L-alanyl-L-leucine [cytosol] + H+ [cytosol] + phosphate [cytosol]
   Genes: (g.31355.CDS.2616 or g.31355.CDS.516 or g.31355.CDS.4043 or g.31355.CDS.650 or g.31355.CDS.3140 or g.31355.CDS.4039 or g.31355.CDS.752) or (g.31355.CDS.4335 or g.31355.CDS.3529 or g.31355.CDS.88) or (g.31355.CDS.3971 or g.31355.CDS.443 or g.31355.CDS.4216 or g.31355.CDS.4180 or g.31355.CDS.3499 or g.31355.CDS.524) or (g.31355.CDS.2195 or g.31355.CDS.221) or (g.31355.CDS.4341 or g.31355.CDS.4242 or g.31355.CDS.716 or g.31355.CDS.1246)

19. L-alanyl-L-threonine transport via ABC system (ALATHRabc)
   L-alanyl-L-threonine [extracellular space] + ATP [cytosol] + H2O [cytosol] → ADP [cytosol] + L-alanyl-L-threonine [cytosol] + H+ [cytosol] + phosphate [cytosol]
   Genes: (g.31355.CDS.516 or g.31355.CDS.2616 or g.31355.CDS.4043 or g.31355.CDS.650 or g.31355.CDS.3140 or g.31355.CDS.752 or g.31355.CDS.4039) or (g.31355.CDS.88 or g.31355.CDS.3529 or g.31355.CDS.4335) or (g.31355.CDS.3499 or g.31355.CDS.524 or g.31355.CDS.4180 or g.31355.CDS.4216 or g.31355.CDS.443 or g.31355.CDS.3971) or (g.31355.CDS.221 or g.31355.CDS.2195) or (g.31355.CDS.1246 or g.31355.CDS.716 or g.31355.CDS.4242 or g.31355.CDS.4341)

20. L-Alanine Reversible Transport via Proton Symport (ALAt2r)
   L-alanine [extracellular space] + H+ [extracellular space] ⇌ L-alanine [cytosol] + H+ [cytosol]

21. arbutin transport via PEP:Pyr PTS (ARBTpts)
   Arbutin [extracellular space] + Phosphoenolpyruvate [cytosol] → Arbutin 6-phosphate [cytosol] + pyruvate [cytosol]
   Genes: (g.31355.CDS.3449 or g.31355.CDS.1411) and (g.31355.CDS.3449 or g.31355.CDS.1411) and (g.31355.CDS.3449 or g.31355.CDS.1411) and g.31355.CDS.75 and (g.31355.CDS.192 or g.31355.CDS.859)

22. L-arabinose transport via ABC system (ARBabc), EC 3.6.3.17
   L-arabinose [extracellular space] + ATP [cytosol] + H2O [cytosol] → ADP [cytosol] + L-arabinose [cytosol] + H+ [cytosol] + phosphate [cytosol]
   Genes: ((g.31355.CDS.1377 or g.31355.CDS.3476 or g.31355.CDS.2100 or g.31355.CDS.3206) and (g.31355.CDS.1020 or g.31355.CDS.3946 or g.31355.CDS.3425 or g.31355.CDS.3413 or g.31355.CDS.2584) and (g.31355.CDS.340 or g.31355.CDS.570 or g.31355.CDS.3365 or g.31355.CDS.2265 or g.31355.CDS.3738)) or g.31355.CDS.3916 or g.31355.CDS.3127 or g.31355.CDS.3176 or (unknown gene and g.31355.CDS.807 and unknown gene) or g.31355.CDS.3902

23. L arginine transport in via proton symport (ARGt2)
   L-argininium(1+) [extracellular space] + H+ [extracellular space] → L-argininium(1+) [cytosol] + H+ [cytosol]

24. arsenobetaine transport in via ABC system (ARSENBabc)
   Arsenobetaine [extracellular space] + ATP [cytosol] + H2O [cytosol] → ADP [cytosol] + Arsenobetaine [cytosol] + H+ [cytosol] + phosphate [cytosol]
   Genes: g.31355.CDS.2062 and g.31355.CDS.2190 and g.31355.CDS.2148

25. arsenobetaine transport in via proton symport (ARSENBt2)
   Arsenobetaine [extracellular space] + H+ [extracellular space] ⇌ Arsenobetaine [cytosol] + H+ [cytosol]
   Genes: g.31355.CDS.1841

26. L-asparagine reversible transport via proton symport (ASNt2r)
   L-asparagine [extracellular space] + H+ [extracellular space] ⇌ L-asparagine [cytosol] + H+ [cytosol]

27. arsenite transport via diffusion (ASO3t)
   arsenite [extracellular space] ⇌ arsenite [cytosol]
   Genes: g.31355.CDS.3729 or g.31355.CDS.3505

28. Arsenate transport via permease (ASO4t)
   arsenate [extracellular space] ⇌ arsenate [cytosol]
   Genes: g.31355.CDS.3505 or g.31355.CDS.3729

29. L-aspartate reversible transport via proton symport (ASPt2r)
   L-aspartate(1-) [extracellular space] + H+ [extracellular space] ⇌ L-aspartate(1-) [cytosol] + H+ [cytosol]

30. butanesulfonate transport via ABC system (BUTSO3abc)
   ATP [cytosol] + butanesulfonate [extracellular space] + H2O [cytosol] → ADP [cytosol] + butanesulfonate [cytosol] + H+ [cytosol] + phosphate [cytosol]
   Genes: g.31355.CDS.2323 and unknown genes

31. Calcium transport via proton antiport, irreversible (CAt4i)
   calcium(2+) [extracellular space] + H+ [cytosol] → calcium(2+) [cytosol] + H+ [extracellular space]
   Genes: g.31355.CDS.887

32. Cob(1)alamin transport via ABC system (CBL1abc), EC 3.6.3.33
   ATP [cytosol] + Cob(I)alamin [extracellular space] + H2O [cytosol] → ADP [cytosol] + Cob(I)alamin [cytosol] + H+ [cytosol] + phosphate [cytosol]
   Genes: (g.31355.CDS.2715 or g.31355.CDS.1124) and (g.31355.CDS.2484 or g.31355.CDS.2171 or g.31355.CDS.1014) and g.31355.CDS.1887 and unknown gene

33. Cob(II)alamin transport via ABC system (CBL2abc)
   ATP [cytosol] + Cob(II)alamin [extracellular space] + H2O [cytosol] → ADP [cytosol] + Cob(II)alamin [cytosol] + H+ [cytosol] + phosphate [cytosol]
   Genes: (g.31355.CDS.2715 or g.31355.CDS.1124) and (g.31355.CDS.2484 or g.31355.CDS.1014 or g.31355.CDS.2171) and g.31355.CDS.1887

34. cadmium transport out via ABC system (CD2abc1), EC 3.6.3.3, 3.6.3.46
   ATP [cytosol] + Cadmium [cytosol] + H2O [cytosol] → ADP [cytosol] + Cadmium [extracellular space] + H+ [cytosol] + phosphate [cytosol]
   Genes: g.31355.CDS.3974 or g.31355.CDS.4116 or g.31355.CDS.976 or g.31355.CDS.4163

35. cadmium transport out via antiport, reversible (CD2t6r)
   Cadmium [cytosol] + H+ [extracellular space] + potassium [extracellular space] ⇌ Cadmium [extracellular space] + H+ [cytosol] + potassium [cytosol]
   Genes: g.31355.CDS.1295

36. potassium transport via uniport reversible (facilitated diffusion) (Kt1r)
   potassium [extracellular space] ⇌ potassium [cytosol]
   Genes: g.31355.CDS.3716 or g.31355.CDS.4053

37. potassium proton antiporter irreversible (Kt3)
   H+ [extracellular space] + potassium [cytosol] → H+ [cytosol] + potassium [extracellular space]
   Genes: g.31355.CDS.759 or (g.31355.CDS.652 or g.31355.CDS.958)

38. Zinc transport out via antiport (ZN2t4)
   H+ [extracellular space] + potassium [extracellular space] + Zinc [cytosol] ⇌ H+ [cytosol] + potassium [cytosol] + Zinc [extracellular space]
   Genes: g.31355.CDS.1295

39. zinc transport via ABC system (ZNabc), EC 3.6.3.5
   ATP [cytosol] + H2O [cytosol] + Zinc [extracellular space] → ADP [cytosol] + H+ [cytosol] + phosphate [cytosol] + Zinc [cytosol]
   Genes: (g.31355.CDS.2693 or g.31355.CDS.1938) and (g.31355.CDS.1910 or g.31355.CDS.2381) and (g.31355.CDS.1790 or g.31355.CDS.2588)

40. L-cysteinylglycine transport via ABC system (CGLYabc)
   ATP [cytosol] + L-cysteinylglycine [extracellular space] + H2O [cytosol] → ADP [cytosol] + L-cysteinylglycine [cytosol] + H+ [cytosol] + phosphate [cytosol]
   Genes: (g.31355.CDS.2616 or g.31355.CDS.516 or g.31355.CDS.4043 or g.31355.CDS.4039 or g.31355.CDS.752 or g.31355.CDS.650 or g.31355.CDS.3140) or (g.31355.CDS.88 or g.31355.CDS.3529 or g.31355.CDS.4335) or (g.31355.CDS.524 or g.31355.CDS.3499 or g.31355.CDS.4180 or g.31355.CDS.4216 or g.31355.CDS.443 or g.31355.CDS.3971) or (g.31355.CDS.2195 or g.31355.CDS.221) or (g.31355.CDS.1246 or g.31355.CDS.716 or g.31355.CDS.4341 or g.31355.CDS.4242)

41. CO2 Transporter via Diffusion (CO2t)
   CO2 [extracellular space] ⇌ CO2 [cytosol]
   Genes: unknown gene

42. cobalt transport in/out via permease (no H+) (COBALTt5)
   Co2+ [cytosol] ⇌ Co2+ [extracellular space]
   Genes: g.31355.CDS.2835

43. chromate transport out via proton antiport (CRO4t3)
   chromate [cytosol] + H+ [extracellular space] ⇌ chromate [extracellular space] + H+ [cytosol]
   Genes: g.31355.CDS.1132 or g.31355.CDS.1763

44. Crotono-betaine ABC transport (CTBTabc)
   ATP [cytosol] + crotonobetaine [extracellular space] + H2O [cytosol] → ADP [cytosol] + crotonobetaine [cytosol] + H+ [cytosol] + phosphate [cytosol]
   Genes: g.31355.CDS.2062 and g.31355.CDS.2148 and g.31355.CDS.2190

45. L-cysteine reversible transport via proton symport (CYSt2r)
   L-cysteine [extracellular space] + H+ [extracellular space] ⇌ L-cysteine [cytosol] + H+ [cytosol]

46. D-Alanine Transport via Proton Symport (DALAt2r)
   D-alanine [extracellular space] + H+ [extracellular space] ⇌ D-alanine [cytosol] + H+ [cytosol]
   Genes: (g.31355.CDS.2529 or g.31355.CDS.2643) or (unknown gene and (g.31355.CDS.2529 or g.31355.CDS.2643))

47. deoxycytidine transport in via proton symport reversible (DCYTt2r)
   Deoxycytidine [extracellular space] + H+ [extracellular space] ⇌ Deoxycytidine [cytosol] + H+ [cytosol]

48. Dopamine transport out via proton symport (DOPAt2)
   dopaminium(1+) [cytosol] + H+ [cytosol] → dopaminium(1+) [extracellular space] + H+ [extracellular space]

49. Deoxyribose transport via ABC system (DRIBabc)
   ATP [cytosol] + 2-deoxy-D-ribose [extracellular space] + H2O [cytosol] → ADP [cytosol] + 2-deoxy-D-ribose [cytosol] + H+ [cytosol] + phosphate [cytosol]
   Genes: g.31355.CDS.4292 and g.31355.CDS.4047 and (g.31355.CDS.2855 or g.31355.CDS.4290 or g.31355.CDS.3213) and g.31355.CDS.4046

50. d_Serine transport via proton symport (DSERt2r)
   H+ [extracellular space] + D-serine [extracellular space] ⇌ H+ [cytosol] + D-serine [cytosol]
   Genes: g.31355.CDS.2529 or g.31355.CDS.2643

51. ethanesulfonate transport via ABC system (ETHSO3abc)
   ATP [cytosol] + ethanesulfonate [extracellular space] + H2O [cytosol] → ADP [cytosol] + ethanesulfonate [cytosol] + H+ [cytosol] + phosphate [cytosol]
   Genes: unknown genes and g.31355.CDS.2323

52. Ethanol Reversible Transport (ETOHt)
   ethanol [extracellular space] ⇌ ethanol [cytosol]

53. iron (II) transport via ABC system (FE2abc)
   ATP [cytosol] + Fe2+ [extracellular space] + H2O [cytosol] → ADP [cytosol] + Fe2+ [cytosol] + H+ [cytosol] + phosphate [cytosol]
   Genes: g.31355.CDS.2902

54. Fe2 NAD oxidoreductase (FE2DH)
   2 Fe2+ + H+ + NAD+ ⇌ 2 Fe3+ + NADH  (cytosol)
   Genes: g.31355.CDS.2112 or g.31355.CDS.2828

55. iron (III) transport via ABC system (FE3abc), EC 3.6.3.30
   ATP [cytosol] + Fe3+ [extracellular space] + H2O [cytosol] → ADP [cytosol] + Fe3+ [cytosol] + H+ [cytosol] + phosphate [cytosol]
   Genes: unknown gene

56. formate transport in via proton symport (FORt2r)
   Formate [extracellular space] + H+ [extracellular space] ⇌ Formate [cytosol] + H+ [cytosol]

57. D-fructose transport via PEP:Pyr PTS (FRUpts)
   D-Fructose [extracellular space] + Phosphoenolpyruvate [cytosol] → D-Fructose 1-phosphate [cytosol] + pyruvate [cytosol]
   Genes: unknown gene and g.31355.CDS.75 and unknown gene and (g.31355.CDS.192 or g.31355.CDS.859) and unknown gene

58. Galactitol transport via PEP:Pyr PTS (GALTpts)
   galactitol [extracellular space] + Phosphoenolpyruvate [cytosol] → Galactitol 1-phosphate [cytosol] + pyruvate [cytosol]
   Genes: unknown genes and (g.31355.CDS.859 or g.31355.CDS.192) and unknown gene and g.31355.CDS.75

59. D-galactose transport via ABC system (GALabc), EC 3.6.3.17
   ATP [cytosol] + D-Galactose [extracellular space] + H2O [cytosol] → ADP [cytosol] + D-Galactose [cytosol] + H+ [cytosol] + phosphate [cytosol]
   Genes: g.31355.CDS.1141 and g.31355.CDS.1037 and g.31355.CDS.1908

60. D-glucosamine transport via PEP:Pyr PTS (GAMpts)
   D-Glucosamine [extracellular space] + Phosphoenolpyruvate [cytosol] → D-Glucosamine 6-phosphate [cytosol] + pyruvate [cytosol]
   Genes: g.31355.CDS.75 and (g.31355.CDS.859 or g.31355.CDS.192)

61. gbbtn[c] ABC transport (GBBTNabc)
   ATP [cytosol] + gamma-butyrobetaine [extracellular space] + H2O [cytosol] → ADP [cytosol] + gamma-butyrobetaine [cytosol] + H+ [cytosol] + phosphate [cytosol]
   Genes: g.31355.CDS.2148 and g.31355.CDS.2190 and g.31355.CDS.2062

62. Glycoaldehydye reversible transport (GCALDt)
   glycolaldehyde [extracellular space] ⇌ glycolaldehyde [cytosol]

63. D-gluconate transport via proton symport, reversible (GLCNt2r)
   D-gluconate [extracellular space] + H+ [extracellular space] ⇌ D-gluconate [cytosol] + H+ [cytosol]

64. D-glucose transport via ABC system (GLCabc), EC 3.6.3.17
   ATP [cytosol] + D-glucose [extracellular space] + H2O [cytosol] → ADP [cytosol] + D-glucose [cytosol] + H+ [cytosol] + phosphate [cytosol]
   Genes: ((g.31355.CDS.3206 or g.31355.CDS.2100 or g.31355.CDS.3476 or g.31355.CDS.1377) and (g.31355.CDS.3425 or g.31355.CDS.2584 or g.31355.CDS.3413 or g.31355.CDS.3946 or g.31355.CDS.1020) and (g.31355.CDS.570 or g.31355.CDS.3365 or g.31355.CDS.340 or g.31355.CDS.3738 or g.31355.CDS.2265)) or g.31355.CDS.3916

65. D-glucose transport via PEP:Pyr PTS (GLCpts)
   D-glucose [extracellular space] + Phosphoenolpyruvate [cytosol] → D-Glucose 6-phosphate [cytosol] + pyruvate [cytosol]
   Genes: (g.31355.CDS.896 and g.31355.CDS.896 and g.31355.CDS.896) or ((g.31355.CDS.859 or g.31355.CDS.192) and g.31355.CDS.896 and g.31355.CDS.75 and g.31355.CDS.896 and g.31355.CDS.896)

66. L-glutamine transport via ABC system (GLNabc), EC 3.6.3.21
   ATP [cytosol] + L-glutamine [extracellular space] + H2O [cytosol] → ADP [cytosol] + L-glutamine [cytosol] + H+ [cytosol] + phosphate [cytosol]
   Genes: g.31355.CDS.2136 and unknown gene and g.31355.CDS.2023

67. L-glutamine reversible transport via proton symport (GLNt2r)
   L-glutamine [extracellular space] + H+ [extracellular space] ⇌ L-glutamine [cytosol] + H+ [cytosol]

68. L-glutamate transport via proton symport, reversible (GLUt2r)
   L-glutamate(1-) [extracellular space] + H+ [extracellular space] ⇌ L-glutamate(1-) [cytosol] + H+ [cytosol]

69. Glycyl-L-asparagine transport via ABC system (GLYASNabc)
   ATP [cytosol] + Glycyl-L-asparagine [extracellular space] + H2O [cytosol] → ADP [cytosol] + Glycyl-L-asparagine [cytosol] + H+ [cytosol] + phosphate [cytosol]
   Genes: (g.31355.CDS.3140 or g.31355.CDS.650 or g.31355.CDS.752 or g.31355.CDS.4039 or g.31355.CDS.2616 or g.31355.CDS.516 or g.31355.CDS.4043) or (g.31355.CDS.88 or g.31355.CDS.3529 or g.31355.CDS.4335) or (g.31355.CDS.4180 or g.31355.CDS.3499 or g.31355.CDS.524 or g.31355.CDS.4216 or g.31355.CDS.443 or g.31355.CDS.3971) or (g.31355.CDS.2195 or g.31355.CDS.221) or (g.31355.CDS.1246 or g.31355.CDS.716 or g.31355.CDS.4242 or g.31355.CDS.4341)

70. Glycyl-L-aspartate transport via ABC system (GLYASPabc)
   ATP [cytosol] + Glycyl-L-aspartate [extracellular space] + H2O [cytosol] → ADP [cytosol] + Glycyl-L-aspartate [cytosol] + H+ [cytosol] + phosphate [cytosol]
   Genes: (g.31355.CDS.4043 or g.31355.CDS.2616 or g.31355.CDS.516 or g.31355.CDS.3140 or g.31355.CDS.650 or g.31355.CDS.752 or g.31355.CDS.4039) or (g.31355.CDS.4335 or g.31355.CDS.88 or g.31355.CDS.3529) or (g.31355.CDS.443 or g.31355.CDS.4216 or g.31355.CDS.3971 or g.31355.CDS.524 or g.31355.CDS.3499 or g.31355.CDS.4180) or (g.31355.CDS.2195 or g.31355.CDS.221) or (g.31355.CDS.716 or g.31355.CDS.1246 or g.31355.CDS.4341 or g.31355.CDS.4242)

71. Glycine betaine transport via ABC system (GLYBabc)
   ATP [cytosol] + glycine betaine [extracellular space] + H2O [cytosol] → ADP [cytosol] + glycine betaine [cytosol] + H+ [cytosol] + phosphate [cytosol]
   Genes: (g.31355.CDS.2190 and g.31355.CDS.2148 and g.31355.CDS.2062) or g.31355.CDS.2148

72. Glycine betaine transport via proton symport, reversible (GLYBt2r)
   glycine betaine [extracellular space] + H+ [extracellular space] ⇌ glycine betaine [cytosol] + H+ [cytosol]
   Genes: g.31355.CDS.1841

73. sn-Glycerol 3-phosphate transport via ABC system (GLYC3Pabc), EC 3.6.3.20
   ATP [cytosol] + Glycerol 3-phosphate [extracellular space] + H2O [cytosol] → ADP [cytosol] + Glycerol 3-phosphate [cytosol] + H+ [cytosol] + phosphate [cytosol]
   Genes: g.31355.CDS.2415 or g.31355.CDS.2045

74. Gly-Cys ABC transporter (GLYCYSabc)
   ATP [cytosol] + Gly-Cys [extracellular space] + H2O [cytosol] → ADP [cytosol] + Gly-Cys [cytosol] + H+ [cytosol] + phosphate [cytosol]
   Genes: (g.31355.CDS.752 or g.31355.CDS.4039 or g.31355.CDS.3140 or g.31355.CDS.650 or g.31355.CDS.4043 or g.31355.CDS.516 or g.31355.CDS.2616) or (g.31355.CDS.3529 or g.31355.CDS.88 or g.31355.CDS.4335) or (g.31355.CDS.4180 or g.31355.CDS.3499 or g.31355.CDS.524 or g.31355.CDS.4216 or g.31355.CDS.443 or g.31355.CDS.3971) or (g.31355.CDS.221 or g.31355.CDS.2195) or (g.31355.CDS.4242 or g.31355.CDS.4341 or g.31355.CDS.1246 or g.31355.CDS.716)

75. Glycerol Transport via Channel (GLYCt)
   Glycerol [cytosol] ⇌ Glycerol [extracellular space]

76. Glycyl-L-glutamine transport via ABC system (GLYGLNabc)
   ATP [cytosol] + Glycyl-L-glutamine [extracellular space] + H2O [cytosol] → ADP [cytosol] + Glycyl-L-glutamine [cytosol] + H+ [cytosol] + phosphate [cytosol]
   Genes: (g.31355.CDS.516 or g.31355.CDS.2616 or g.31355.CDS.4043 or g.31355.CDS.4039 or g.31355.CDS.752 or g.31355.CDS.3140 or g.31355.CDS.650) or (g.31355.CDS.4335 or g.31355.CDS.3529 or g.31355.CDS.88) or (g.31355.CDS.443 or g.31355.CDS.4216 or g.31355.CDS.3971 or g.31355.CDS.3499 or g.31355.CDS.524 or g.31355.CDS.4180) or (g.31355.CDS.2195 or g.31355.CDS.221) or (g.31355.CDS.1246 or g.31355.CDS.716 or g.31355.CDS.4242 or g.31355.CDS.4341)

77. Glycyl-L-glutamate transport via ABC system (GLYGLUabc)
   ATP [cytosol] + Glycyl-L-glutamate [extracellular space] + H2O [cytosol] → ADP [cytosol] + Glycyl-L-glutamate [cytosol] + H+ [cytosol] + phosphate [cytosol]
   Genes: (g.31355.CDS.752 or g.31355.CDS.4039 or g.31355.CDS.650 or g.31355.CDS.3140 or g.31355.CDS.4043 or g.31355.CDS.516 or g.31355.CDS.2616) or (g.31355.CDS.4335 or g.31355.CDS.3529 or g.31355.CDS.88) or (g.31355.CDS.3971 or g.31355.CDS.443 or g.31355.CDS.4216 or g.31355.CDS.3499 or g.31355.CDS.524 or g.31355.CDS.4180) or (g.31355.CDS.221 or g.31355.CDS.2195) or (g.31355.CDS.716 or g.31355.CDS.1246 or g.31355.CDS.4341 or g.31355.CDS.4242)

78. Transport of Glycylleucine by the Apical Pept1 Amino Acid Transporters (GLYLEUPEPT1tc)
   Glycylleucine [extracellular space] + H+ [extracellular space] → Glycylleucine [cytosol] + H+ [cytosol]
   Genes: (g.31355.CDS.752 or g.31355.CDS.4039 or g.31355.CDS.3140 or g.31355.CDS.650 or g.31355.CDS.4043 or g.31355.CDS.516 or g.31355.CDS.2616) or (g.31355.CDS.4335 or g.31355.CDS.3529 or g.31355.CDS.88) or (g.31355.CDS.4180 or g.31355.CDS.3499 or g.31355.CDS.524 or g.31355.CDS.3971 or g.31355.CDS.443 or g.31355.CDS.4216) or (g.31355.CDS.2195 or g.31355.CDS.221) or (g.31355.CDS.716 or g.31355.CDS.1246 or g.31355.CDS.4341 or g.31355.CDS.4242)